1520815.0 (lanl/friendlyNets): D-Glutamine and D-glutamate metabolism
Organism: Ruminococcaceae bacterium D5
3 reactions and 6 genes.
The model file names no subsystems; reactions are grouped by the subsystem or pathway that their identifiers have in BiGG, VMH, KEGG or MetaCyc, so a group may be only a fragment of its pathway.

1. UDP-N-acetylmuramate:L-alanine ligase (ADP-forming), EC 6.3.2.8
   UDP-MurNAc + ATP + L-Alanine → UDP-N-acetylmuramoyl-L-alanine + ADP + Phosphate + H+  (cytosol)
   Genes: SFJ54181.1

2. UDP-N-acetylmuramoyl-L-alanine:D-glutamate ligase(ADP-forming), EC 6.3.2.9
   D-Glutamate + ATP + UDP-N-acetylmuramoyl-L-alanine → ADP + Phosphate + H+ + UDP-N-acetylmuramoyl-L-alanyl-D-glutamate  (cytosol)
   Genes: SFI85837.1

3. glutamate racemase, EC 5.1.1.3
   L-Glutamate ⇌ D-Glutamate  (cytosol)
   Genes: SFI59361.1 or SFI89108.1 or SFJ64312.1 or SFI50703.1

Genes: SFJ54181.1, SFI85837.1, SFI59361.1, SFI89108.1, SFJ64312.1, SFI50703.1